Ubiquinone and other terpenoid-quinone biosynthesis in Lactiplantibacillus pentosus
Subsystem of Lactobacillus pentosus strain SLC13 (Tjmoutinho/Lactobacillus), a genome-scale metabolic model of Lactiplantibacillus pentosus. It holds 7 reactions and 8 genes.
The model file names no subsystems; reactions are grouped by the subsystem or pathway that their identifiers have in BiGG, VMH, KEGG or MetaCyc, so a group may be only a fragment of its pathway.

reaction | equation | compartment | EC | gene rule | PMID
L-Tyrosine:2-oxoglutarate aminotransferase | 2-Oxoglutarate + L-Tyrosine <-> L-Glutamate + p-hydroxyphenylpyruvate | cytosol | 2.6.1.1, 2.6.1.5, 2.6.1.57 | (1589_._15_._peg_._2490 or 1589_._15_._peg_._2675 or 1589_._15_._peg_._430 or 1589_._15_._peg_._432 or 1589_._15_._peg_._526 or 1589_._15_._peg_._87 or 1589_._15_._peg_._904) or 1589_._15_._peg_._2798 | -
all-trans-octaprenyl-diphosphate:4-hydroxybenzoate 3-octaprenyltransferase | 4-Hydroxybenzoate + Farnesylfarnesylgeraniol -> PPi + H+ + 3-Octaprenyl-4-hydroxybenzoate | cytosol | 2.5.1.-, 2.5.1.39 | - | -
3-octaprenyl-4-hydroxybenzoate carboxy-lyase | H+ + 3-Octaprenyl-4-hydroxybenzoate -> CO2 + 2-Octaprenylphenol | cytosol | 4.1.1.- | - | -
rxn03397_c | S-Adenosyl-L-methionine + 2-Octaprenyl-6-methoxy-1,4-benzoquinone -> S-Adenosyl-homocysteine + H+ + 2-Octaprenyl-3-methyl-6-methoxy-1,4-benzoquinone | cytosol | 2.1.1.201 | - | -
2-Octaprenyl-3-methyl-6-methoxy-1,4-benzoquinone ,NADPH2:oxygen oxidoreductase | NADPH + O2 + H+ + 2-Octaprenyl-3-methyl-6-methoxy-1,4-benzoquinone -> H2O + NADP + 2-Octaprenyl-3-methyl-5-hydroxy-6-methoxy-1,4-benzoquinone | cytosol | 1.14.13.- | - | -
3-demethylubiquinone-9 3-o-methyltransferase | S-Adenosyl-L-methionine + 2-Octaprenyl-3-methyl-5-hydroxy-6-methoxy-1,4-benzoquinone -> S-Adenosyl-homocysteine + H+ + Ubiquinone-8 | cytosol | 2.1.1.64 | - | -
S-adenosyl-L-methionine:3-(all-trans-octaprenyl)benzene-1,2-diol 2-O-methyltransferase | S-Adenosyl-L-methionine + 2-Octaprenyl-6-hydroxyphenol -> S-Adenosyl-homocysteine + H+ + 2-Octaprenyl-6-methoxyphenol | cytosol | 2.1.1.222 | - | -

Genes: 1589_._15_._peg_._2490, 1589_._15_._peg_._2675, 1589_._15_._peg_._430, 1589_._15_._peg_._432, 1589_._15_._peg_._526, 1589_._15_._peg_._87, 1589_._15_._peg_._904, 1589_._15_._peg_._2798